One subsystem of SRR9220351.asm1 (Gibbons-Lab/2021_microbiome_course_data), a genome-scale metabolic model of an organism or community that the file does not name: 25 reactions and 19 genes.
The model file names no subsystems; reactions are grouped by the subsystem or pathway that their identifiers have in BiGG, VMH, KEGG or MetaCyc, so a group may be only a fragment of its pathway.

- 1,2-Dihydroxy-5-(methylthio)pent-1-en-3-one + O2 -> 4-Methylthio-2-oxobutanoate + Formate + H+ in the cytosol. Acireductone dioxygenase (EC 1.13.11.54), no gene assigned. Rhea 24504, 24505; KEGG R07364; MetaNetX MNXR95227.
- 4-Methylthio-2-oxobutanoate + L-Glutamate <-> 2-Oxoglutarate + H+ + L-Methionine in the cytosol. Methionine transaminase (EC 2.6.1.5, 2.6.1.57), encoded by k141_142_15. Rhea 25796, 25797; KEGG R07396; MetaNetX MNXR95923.
- ATP + H2O + L-Methionine -> S-Adenosyl-L-methionine + Phosphate + Diphosphate in the cytosol. Methionine adenosyltransferase (EC 2.5.1.6), encoded by k141_171_30 or k141_94_1 or (k141_171_30 and k141_94_1). Rhea 21080, 21081; KEGG R00177; MetaNetX MNXR101407.
- S-Adenosyl-L-methionine + Cytosine <-> 5-Methylcytosine + S-Adenosyl-L-homocysteine + H+ in the cytosol. Cytosine 5 methyltransferase (EC 2.1.1.37), no gene assigned. MetaNetX MNXR97062.
- S-Adenosyl-L-homocysteine + H2O -> Adenine + S-Ribosyl-L-homocysteine in the cytosol. S-adenosylhomocysteine nucleosidase (EC 3.2.2.9), encoded by k141_141_2. Rhea 17805, 17806; KEGG R00194; MetaNetX MNXR95625.
- S-Ribosyl-L-homocysteine -> 4,5-dihydroxy-2,3-pentanedione + L-Homocysteine in the cytosol. S-ribosylhomocysteine cleavage enzyme (EC 4.4.1.21), encoded by k141_142_2. Rhea 17753, 17754; KEGG R01291; MetaNetX MNXR104026.
- 4,5-dihydroxy-2,3-pentanedione -> H2O + 4-hydroxy-5-methyl-3(2H)-furanone in the cytosol. 4,5-dihydroxy-2,3-pentanedione cyclization (spontaneous), spontaneous (no gene). MetaNetX MNXR97441.
- S-Adenosyl-L-homocysteine + H2O <-> Adenosine + L-Homocysteine in the cytosol. Adenosylhomocysteinase (EC 3.3.1.1), encoded by k141_141_2. Rhea 21708, 21709; KEGG R00192; MetaNetX MNXR95492.
- L-Homocysteine + L-Serine -> L-Cystathionine + H2O in the cytosol. Cystathionine beta synthase (EC 4.2.1.22), encoded by k141_142_4. Rhea 10112, 10113; KEGG R01290; MetaNetX MNXR97019.
- L-Cystathionine + H2O -> 2-Oxobutanoate + L-Cysteine + Ammonium in the cytosol. Cystathionine g lyase (EC 4.4.1.1), encoded by k141_142_3 or k141_174_2. Rhea 14005, 14006; KEGG R01001; MetaNetX MNXR97012.
- O Acetyl L homoserine + L-Cysteine <-> Acetate + L-Cystathionine + H+ in the cytosol. Metb1 (rev) (EC 2.5.1.48), encoded by k141_142_3. Rhea 30931, 30932; KEGG R03217; MetaNetX MNXR95637.
- L-Cystathionine + H2O -> L-Homocysteine + Ammonium + Pyruvate in the cytosol. Cystathionine b-lyase (EC 4.4.1.8), encoded by k141_142_3 or k141_174_2 or k141_193_52 or k141_33_50. Rhea 13965, 13966; KEGG R01286; MetaNetX MNXR96469.
- S-Adenosyl-L-methionine + L-Homocysteine -> S-Adenosyl-L-homocysteine + H+ + L-Methionine in the cytosol. Homocysteine S-methyltransferase (EC 2.1.1.10), encoded by k141_133_44. Rhea 21820, 21821; KEGG R00650; MetaNetX MNXR100577.
- H2O + L-Methionine -> 2-Oxobutanoate + Methanethiol + Ammonium in the cytosol. Methionine g lyase (EC 4.4.1.11), encoded by k141_142_3 or k141_174_2. Rhea 23800, 23801; KEGG R00654; MetaNetX MNXR101474.
- O Acetyl L homoserine + Methanethiol -> Acetate + H+ + L-Methionine in the cytosol. O acetylhomoserine  thiol  lyase (EC 2.5.1.49), encoded by k141_43_49. Rhea 10048, 10049; KEGG R00651; MetaNetX MNXR95634.
- L-Homocysteine + 5 Methyltetrahydropteroyltri L glutamate C25H36N8O12 <-> Tetrahydropteroyltri L glutamate C24H34N8O12 + L-Methionine in the cytosol. MS_1, encoded by k141_33_43.
- Hydrogen sulfide + O-Succinyl-L-homoserine <-> L-Homocysteine + Succinate + H+ in the cytosol. O succinylhomoserine lyase  H2S (EC 2.5.1.-, 2.5.1.48), encoded by k141_142_3. Rhea 27826, 27827; KEGG R01288; MetaNetX MNXR104382.
- Hydrogen sulfide + O-Succinyl-L-homoserine <-> H+ + L-Homocysteine + Succinate in the cytosol. O-succinylhomoserine lyase (H2S) (EC 2.5.1.-, 2.5.1.48), encoded by k141_142_3. Rhea 27826, 27827; KEGG R01288; MetaNetX MNXR104382.
- 5-Methyltetrahydrofolate + L-Homocysteine -> H+ + L-Methionine + 5,6,7,8-Tetrahydrofolate in the cytosol. Methionine synthase (EC 2.1.1.13), no gene assigned. Rhea 11172, 11173; KEGG R00946; MetaNetX MNXR101481.
- L-Cysteine + O-Succinyl-L-homoserine -> L-Cystathionine + H+ + Succinate in the cytosol. O-succinylhomoserine lyase (L-cysteine) (EC 2.5.1.48), encoded by k141_142_3 or k141_174_2. Rhea 20397, 20398; KEGG R03260; MetaNetX MNXR104380.
- L-Methionine Sulfoxide + Reduced thioredoxin -> H2O + L-Methionine + Oxidized thioredoxin in the cytosol. L-methionine-S-oxide reductase (EC 1.8.4.13, 1.8.4.14), encoded by k141_106_48 or k141_124_55 or k141_174_11 or k141_31_17 or k141_38_25 or k141_68_8 or (k141_106_48 and k141_174_11) or (k141_106_48 and k141_31_17) or (k141_106_48 and k141_38_25) or (k141_106_48 and k141_68_8). KEGG R02025; MetaNetX MNXR101484.
- L-methionine-R-sulfoxide + Reduced thioredoxin -> H2O + L-Methionine + Oxidized thioredoxin in the cytosol. L-methionine-R-sulfoxide reductase (EC 1.8.4.14), encoded by k141_106_48 or k141_124_55 or k141_174_11 or k141_38_25 or (k141_106_48 and k141_124_55) or (k141_106_48 and k141_174_11) or (k141_106_48 and k141_38_25). KEGG R07608; MetaNetX MNXR138594.
- H2O + O-Succinyl-L-homoserine -> 2-Oxobutanoate + H+ + Ammonium + Succinate in the cytosol. O succinylhomoserine lyase  elimination   reversible (EC 2.5.1.48, 4.2.99.9), encoded by k141_142_3. KEGG R00999; MetaNetX MNXR104384.
- Acetyl-CoA + L-Homoserine -> O Acetyl L homoserine + CoA in the cytosol. Homoserine O trans acetylase (EC 2.3.1.31), no gene assigned. Rhea 13701, 13702; KEGG R01776; MetaNetX MNXR100736.
- O Acetyl L homoserine + Hydrogen sulfide -> Acetate + H+ + L-Homocysteine in the cytosol. O acetylhomoserine  thiol  lyase (EC 2.5.1.49), encoded by k141_142_3. Rhea 27822, 27823; KEGG R01287; MetaNetX MNXR95631.

Subsystem: Methionine Metabolism